filtered-Reactions.tbl (DriesClose/Validation-PaRMMoSaHN): 3-hydroxypropanoate cycle
Organism: an organism or community that the file does not name
3 reactions and 4 genes.

1. Acetyl-CoA carbon-dioxide ligase (rxn05321_c0), EC 2.1.3.15
   Acetyl-CoA + carboxybiotin => Malonyl-CoA + BIOT  (cytosol)
   Genes: EABAIN_04220 and EABAIN_04225

2. biotin-carboxyl-carrier-protein:carbon-dioxide ligase (ADP-forming) (rxn06672_c0), EC 6.3.4.14
   ATP + H2CO3 + Holo-[carboxylase] => Phosphate + H+ + ADP + Carboxybiotin-carboxyl-carrier protein  (cytosol)
   Genes: EABAIN_03340 or EABAIN_04215

3. Acetyl-CoA:carbon-dioxide ligase (ADP-forming) (rxn06673_c0), EC 2.1.3.15
   Acetyl-CoA + Carboxybiotin-carboxyl-carrier protein => Malonyl-CoA + Holo-[carboxylase]  (cytosol)
   Genes: EABAIN_04220 and EABAIN_04225